SRR9220014.asm1 (Gibbons-Lab/2021_microbiome_course_data): Folate Metabolism
Organism: an organism or community that the file does not name
17 reactions and 26 genes.
The model file names no subsystems; reactions are grouped by the subsystem or pathway that their identifiers have in BiGG, VMH, KEGG or MetaCyc, so a group may be only a fragment of its pathway.

- 2-Amino-4-hydroxy-6-(erythro-1,2,3-trihydroxypropyl)dihydropteridine triphosphate + 3 H2O => Dihydroneopterin + 2 H+ + 3 Phosphate in the cytosol. Alkaline phosphatase  Dihydroneopterin (EC 3.1.3.1), encoded by k141_1193_3 or k141_2036_60 or k141_2357_113.
- Folate + NADPH + H+ => 7,8-Dihydrofolate + NADP+ in the cytosol. Folate reductase (EC 1.5.1.3), encoded by k141_2383_225.
- Glycolaldehyde + H2O + NAD+ => Glycolate + 2 H+ + NADH in the cytosol. Glycolaldehyde dehydrogenase (EC 1.2.1.21), encoded by k141_1188_189 or k141_1450_105 or k141_1574_142 or k141_1974_48 or k141_2383_124 or k141_641_40.
- 2 Amino 4 hydroxy 6 hydroxymethyl 7 8 dihydropteridine + ATP => 2 Amino 4 hydroxy 6 hydroxymethyl 7 8 dihydropteridine diphosphate + AMP + H+ in the cytosol. 2-amino-4-hydroxy-6-hydroxymethyldihydropteridine diphosphokinase, encoded by k141_1709_90 or k141_2383_315 or k141_448_2.
- 2 Amino 4 hydroxy 6 hydroxymethyl 7 8 dihydropteridine diphosphate + 4-Aminobenzoate => Dihydropteroate + Diphosphate in the cytosol. Dihydropteroate synthase (EC 2.5.1.15), encoded by k141_1709_90.
- 5-Formyltetrahydrofolate + H+ => H2O + 5,10-Methenyltetrahydrofolate in the cytosol. Aminomethyltransferase (EC 2.1.2.10), encoded by k141_1971_263 or k141_1971_269.
- H2O + 5,10-Methenyltetrahydrofolate <=> 10-Formyltetrahydrofolate + H+ in the cytosol. Methenyltetrahydrofolate cyclohydrolase (EC 1.5.1.15, 3.5.4.9), encoded by k141_2189_37 or k141_900_1.
- 10-Formyltetrahydrofolate + H2O => Formate + H+ + 5,6,7,8-Tetrahydrofolate in the cytosol. Formyltetrahydrofolate deformylase (EC 3.5.1.10), encoded by k141_1574_69.
- ATP + Formate + 5,6,7,8-Tetrahydrofolate => 10-Formyltetrahydrofolate + ADP + Phosphate in the cytosol. Formate-tetrahydrofolate ligase (EC 6.3.4.3), encoded by k141_2189_37 or k141_900_1.
- Glycine + NAD+ + 5,6,7,8-Tetrahydrofolate => CO2 + 5,10-Methylenetetrahydrofolate + NADH + Ammonium in the cytosol. Glycine Cleavage System (EC 1.4.4.2, 1.8.1.4, 2.1.2.10), encoded by k141_1971_262 or (k141_1434_2 and k141_1971_261 and k141_1971_263 and k141_2383_289) or (k141_1971_261 and k141_1971_262 and k141_1971_263 and k141_2383_289).
- 5,10-Methylenetetrahydrofolate + NADP+ <=> 5,10-Methenyltetrahydrofolate + NADPH in the cytosol. Methylenetetrahydrofolate dehydrogenase (NADP) (EC 1.5.1.5), encoded by k141_2189_37 or k141_900_1.
- H2O + 5,10-Methenyltetrahydrofolate => 10-Formyltetrahydrofolate + H+ in the cytosol. Methenyltetrahydrofolate cyclohydrolase (EC 1.5.1.15, 3.5.4.9), encoded by k141_2189_37.
- H2O + 5,10-Methenyltetrahydrofolate => 5-Formyltetrahydrofolate + H+ in the cytosol. Tetrahydrofolate aminomethyltransferase (EC 2.1.2.10), encoded by k141_1188_290.
- 5-Formyltetrahydrofolate + ATP => ADP + 5,10-Methenyltetrahydrofolate + Phosphate in the cytosol. 5 formethyltetrahydrofolate cyclo ligase (EC 6.3.3.2), encoded by k141_1971_269.
- 5,10-Methylenetetrahydrofolate + NAD+ => 5,10-Methenyltetrahydrofolate + NADH in the cytosol. Methylenetetrahydrofolate dehydrogenase  NAD (EC 1.5.1.15), encoded by k141_2189_37 or k141_850_16.
- 2 H+ + 5,10-Methylenetetrahydrofolate + NADH => 5-Methyltetrahydrofolate + NAD+ in the cytosol. 5,10-methylenetetrahydrofolate reductase (NADH) (EC 1.5.1.20), encoded by k141_811_76.
- 2 H+ + 5,10-Methylenetetrahydrofolate + NADPH => 5-Methyltetrahydrofolate + NADP+ in the cytosol. 5 10 methylenetetrahydrofolatereductase  NADPH (EC 1.5.1.20), encoded by k141_811_76 or k141_850_8.

Genes: k141_1193_3, k141_2036_60, k141_2357_113, k141_1709_90, k141_2383_225, k141_1971_263, k141_1971_269, k141_1574_69, k141_2189_37, k141_900_1, k141_1188_189, k141_1450_105, k141_1574_142, k141_1974_48, k141_2383_124, k141_641_40, k141_1971_262, k141_1434_2, k141_1971_261, k141_2383_289, k141_2383_315, k141_448_2, k141_850_16, k141_811_76, k141_850_8, k141_1188_290